A KEGG organism pathway
Organism: Curtobacterium sp. TXMA1 (Prokaryotes > Bacteria > Actinomycetota > Curtobacterium)
The steps and any description are KEGG's general ones. This genome's genes are matched to them by orthology.
Only part of this genome's gene assignments is listed here.

[Reaction sequence 1 (genes listed for only part of it)]
(1) D-Glucose 1-phosphate => dTDP-glucose. dTTP + D-Glucose 1-phosphate <=> Diphosphate + dTDP-glucose (R02328, EC 2.7.7.24). Catalysed by glucose-1-phosphate thymidylyltransferase: rfbA (LCG91_10295).
(2) dTDP-glucose => dTDP-4-oxo-6-deoxy-D-glucose. dTDP-glucose <=> dTDP-4-oxo-6-deoxy-D-glucose + H2O (R06513, EC 4.2.1.46). Catalysed by dTDP-glucose 4,6-dehydratase: rfbB (LCG91_10325).
(3) dTDP-4-oxo-6-deoxy-D-glucose => dTDP-4-dehydro-beta-L-rhamnose. Reaction R06514.
(4) dTDP-4-dehydro-beta-L-rhamnose => dTDP-L-rhamnose. dTDP-L-rhamnose + NADP+ <=> dTDP-4-dehydro-beta-L-rhamnose + NADPH + H+ (R02777, EC 1.1.1.133). Catalysed by dTDP-4-dehydrorhamnose reductase: rfbD (LCG91_10330).

[Reaction sequence 2 (genes listed for only part of it)]
(1) Sedoheptulose 7-phosphate <=> D-glycero-beta-D-manno-Heptose 7-phosphate (R05645, EC 5.3.1.28). Catalysed by D-sedoheptulose 7-phosphate isomerase: LCG91_07810.
(2) D-glycero-beta-D-manno-Heptose 7-phosphate => D-glycero-beta-D-manno-Heptose 1,7-bisphosphate. ATP + D-glycero-beta-D-manno-Heptose 7-phosphate <=> ADP + D-glycero-beta-D-manno-Heptose 1,7-bisphosphate (R05646, EC 2.7.1.167). Catalysed by D-beta-D-heptose 7-phosphate kinase / D-beta-D-heptose 1-phosphate adenosyltransferase: rfaE2 (LCG91_07785), LCG91_07805.
(3) D-glycero-beta-D-manno-Heptose 1,7-bisphosphate => D-glycero-beta-D-manno-Heptose 1-phosphate. Reaction R05647.
(4) D-glycero-beta-D-manno-Heptose 1-phosphate => ADP-D-glycero-beta-D-manno-heptose. ATP + D-glycero-beta-D-manno-Heptose 1-phosphate <=> Diphosphate + ADP-D-glycero-beta-D-manno-heptose (R05644, EC 2.7.7.70). Catalysed by D-beta-D-heptose 7-phosphate kinase / D-beta-D-heptose 1-phosphate adenosyltransferase: rfaE2, LCG91_07805.
(5) ADP-D-glycero-beta-D-manno-heptose => ADP-L-glycero-beta-D-manno-heptose. Reaction R05176.

[Further reactions]
  Sedoheptulose 7-phosphate <=> D-glycero-alpha-D-manno-Heptose 7-phosphate (R09769, EC 5.3.1.28). Catalysed by D-sedoheptulose 7-phosphate isomerase: LCG91_07810.
  UDP-N-acetyl-alpha-D-glucosamine <=> UDP-N-acetyl-D-mannosamine (R00420, EC 5.1.3.14). Catalysed by UDP-N-acetylglucosamine 2-epimerase (non-hydrolysing): wecB (LCG91_00750), wecB (LCG91_02285).
  D-Glucose 1-phosphate <=> UDP-glucose. UTP + D-Glucose 1-phosphate <=> Diphosphate + UDP-glucose (R00289, EC 2.7.7.9). Catalysed by UTP--glucose-1-phosphate uridylyltransferase: galU (LCG91_13930).
  N-Acetyl-alpha-D-glucosamine 1-phosphate => UDP-N-acetyl-alpha-D-glucosamine. UTP + N-Acetyl-alpha-D-glucosamine 1-phosphate <=> Diphosphate + UDP-N-acetyl-alpha-D-glucosamine (R00416, EC 2.7.7.23). Catalysed by bifunctional UDP-N-acetylglucosamine pyrophosphorylase / glucosamine-1-phosphate N-acetyltransferase: glmU (LCG91_03605).

Name of this pathway: O-Antigen nucleotide sugar biosynthesis - Curtobacterium sp. TXMA1
KEGG pathway curt00541
Class: Metabolism > Glycan biosynthesis and metabolism

[Modules complete in this genome]
  dTDP-L-Rha biosynthesis, Glc-1P => dTDP-L-Rha (M00793)
